OptFlux repository model yeast_7.6: Reactions with no subsystem (part 8 of 11)
Organism: Saccharomyces cerevisiae S288C
1754 reactions and 333 genes.

- cardiolipin (1-16:0, 2-18:1, 3-16:0, 4-18:1) + H2O => monolysocardiolipin (2-18:1, 3-16:0, 4-18:1) + palmitate + H+ in the mitochondrial membrane. CL (1-16:0, 2-18:1, 3-16:0, 4-18:1) phospholipase (1-position), mitochondrial membrane, encoded by CLD1 [YGR110W]. PMID 22345606.
- cardiolipin (1-16:0, 2-18:1, 3-16:0, 4-18:1) + H2O => monolysocardiolipin (1-16:0, 2-18:1, 4-18:1) + palmitate + H+ in the mitochondrial membrane. CL (1-16:0, 2-18:1, 3-16:0, 4-18:1) phospholipase (3-position), mitochondrial membrane, encoded by CLD1 [YGR110W]. PMID 22345606.
- CDP-diacylglycerol (1-16:1, 2-18:1) + phosphatidylglycerol (1-16:0, 2-18:1) => CMP + H+ + cardiolipin (1-16:1, 2-18:1, 3-16:0, 4-18:1) in the mitochondrial membrane. CL synthase (1-16:1, 2-18:1, 3-16:0, 4-18:1), mitochondrial membrane, encoded by CRD1 [YDL142C]. PMID 22345606.
- phosphatidylglycerol (1-16:0, 2-18:1) + H2O => diglyceride (1-16:0, 2-18:1) + glycerol 3-phosphate + H+ in the mitochondrial membrane. PG phospholipase C (1-16:0, 2-18:1), mitochondrial membrane, encoded by PGC1 [YPL206C]. PMID 22345606.
- CDP-diacylglycerol (1-16:1, 2-18:1) + glycerol 3-phosphate => CMP + H+ + 3-(3-sn-phosphatidyl)-sn-glycerol 1-phosphate (1-16:1, 2-18:1) in the mitochondrial membrane. phosphatidylglycerolphosphate synthase (1-16:1, 2-18:1), mitochondrial membrane, encoded by PGS1 [YCL004W]. PMID 22345606.
- 3-(3-sn-phosphatidyl)-sn-glycerol 1-phosphate (1-16:1, 2-18:1) + H2O => phosphatidylglycerol (1-16:1, 2-18:1) + phosphate in the mitochondrial membrane. PGP phosphatase (1-16:1, 2-18:1), mitochondrial membrane, encoded by GEP4 [YHR100C]. PMID 22345606.
- CDP-diacylglycerol (1-16:0, 2-16:1) + phosphatidylglycerol (1-16:1, 2-18:1) => CMP + H+ + cardiolipin (1-16:0, 2-16:1, 3-16:1, 4-18:1) in the mitochondrial membrane. CL synthase (1-16:0, 2-16:1, 3-16:1, 4-18:1), mitochondrial membrane, encoded by CRD1 [YDL142C]. PMID 22345606.
- CDP-diacylglycerol (1-16:1, 2-16:1) + phosphatidylglycerol (1-16:1, 2-18:1) => CMP + H+ + cardiolipin (1-16:1, 2-16:1, 3-16:1, 4-18:1) in the mitochondrial membrane. CL synthase (1-16:1, 2-16:1, 3-16:1, 4-18:1), mitochondrial membrane, encoded by CRD1 [YDL142C]. PMID 22345606.
- CDP-diacylglycerol (1-18:0, 2-16:1) + phosphatidylglycerol (1-16:1, 2-18:1) => CMP + H+ + cardiolipin (1-18:0, 2-16:1, 3-16:1, 4-18:1) in the mitochondrial membrane. CL synthase (1-18:0, 2-16:1, 3-16:1, 4-18:1), mitochondrial membrane, encoded by CRD1 [YDL142C]. PMID 22345606.
- CDP-diacylglycerol (1-18:1, 2-16:1) + phosphatidylglycerol (1-16:1, 2-18:1) => CMP + H+ + cardiolipin (1-18:1, 2-16:1, 3-16:1, 4-18:1) in the mitochondrial membrane. CL synthase (1-18:1, 2-16:1, 3-16:1, 4-18:1), mitochondrial membrane, encoded by CRD1 [YDL142C]. PMID 22345606.
- CDP-diacylglycerol (1-16:0, 2-18:1) + phosphatidylglycerol (1-16:1, 2-18:1) => CMP + H+ + cardiolipin (1-16:0, 2-18:1, 3-16:1, 4-18:1) in the mitochondrial membrane. CL synthase (1-16:0, 2-18:1, 3-16:1, 4-18:1), mitochondrial membrane, encoded by CRD1 [YDL142C]. PMID 22345606.
- CDP-diacylglycerol (1-16:1, 2-18:1) + phosphatidylglycerol (1-16:1, 2-18:1) => CMP + H+ + cardiolipin (1-16:1, 2-18:1, 3-16:1, 4-18:1) in the mitochondrial membrane. CL synthase (1-16:1, 2-18:1, 3-16:1, 4-18:1), mitochondrial membrane, encoded by CRD1 [YDL142C]. PMID 22345606.
- phosphatidylglycerol (1-16:1, 2-18:1) + H2O => diglyceride (1-16:1, 2-18:1) + glycerol 3-phosphate + H+ in the mitochondrial membrane. PG phospholipase C (1-16:1, 2-18:1), mitochondrial membrane, encoded by PGC1 [YPL206C]. PMID 22345606.
- phosphatidate (1-16:1, 2-16:1) + CTP + H+ <=> diphosphate + CDP-diacylglycerol (1-16:1, 2-16:1) in the mitochondrial membrane. CDP-diacylglycerol synthase (1-16:1, 2-16:1), mitochondrial membrane, encoded by CDS1 [YBR029C]. PMID 22345606.
- phosphatidate (1-18:0, 2-16:1) + CTP + H+ <=> diphosphate + CDP-diacylglycerol (1-18:0, 2-16:1) in the mitochondrial membrane. CDP-diacylglycerol synthase (1-18:0, 2-16:1), mitochondrial membrane, encoded by CDS1 [YBR029C]. PMID 22345606.
- phosphatidate (1-18:1, 2-16:1) + CTP + H+ <=> diphosphate + CDP-diacylglycerol (1-18:1, 2-16:1) in the mitochondrial membrane. CDP-diacylglycerol synthase (1-18:1, 2-16:1), mitochondrial membrane, encoded by CDS1 [YBR029C]. PMID 22345606.
- phosphatidate (1-16:0, 2-18:1) + CTP + H+ <=> diphosphate + CDP-diacylglycerol (1-16:0, 2-18:1) in the mitochondrial membrane. CDP-diacylglycerol synthase (1-16:0, 2-18:1), mitochondrial membrane, encoded by CDS1 [YBR029C]. PMID 22345606.
- phosphatidate (1-16:1, 2-18:1) + CTP + H+ <=> diphosphate + CDP-diacylglycerol (1-16:1, 2-18:1) in the mitochondrial membrane. CDP-diacylglycerol synthase (1-16:1, 2-18:1), mitochondrial membrane, encoded by CDS1 [YBR029C]. PMID 22345606.
- phosphatidyl-L-serine (1-16:0, 2-16:1) + H+ => carbon dioxide + phosphatidylethanolamine (1-16:0, 2-16:1) in the mitochondrial membrane. PS decarboxylase (1-16:0, 2-16:1), mitochondrial membrane, encoded by PSD1 [YNL169C]. PMID 22345606.
- phosphatidyl-L-serine (1-16:1, 2-16:1) + H+ => carbon dioxide + phosphatidylethanolamine (1-16:1, 2-16:1) in the mitochondrial membrane. PS decarboxylase (1-16:1, 2-16:1), mitochondrial membrane, encoded by PSD1 [YNL169C]. PMID 22345606.
- phosphatidyl-L-serine (1-18:0, 2-16:1) + H+ => carbon dioxide + phosphatidylethanolamine (1-18:0, 2-16:1) in the mitochondrial membrane. PS decarboxylase (1-18:0, 2-16:1), mitochondrial membrane, encoded by PSD1 [YNL169C]. PMID 22345606.
- phosphatidyl-L-serine (1-18:1, 2-16:1) + H+ => carbon dioxide + phosphatidylethanolamine (1-18:1, 2-16:1) in the mitochondrial membrane. PS decarboxylase (1-18:1, 2-16:1), mitochondrial membrane, encoded by PSD1 [YNL169C]. PMID 22345606.
- phosphatidyl-L-serine (1-16:0, 2-18:1) + H+ => carbon dioxide + phosphatidylethanolamine (1-16:0, 2-18:1) in the mitochondrial membrane. PS decarboxylase (1-16:0, 2-18:1), mitochondrial membrane, encoded by PSD1 [YNL169C]. PMID 22345606.
- phosphatidyl-L-serine (1-16:1, 2-18:1) + H+ => carbon dioxide + phosphatidylethanolamine (1-16:1, 2-18:1) in the mitochondrial membrane. PS decarboxylase (1-16:1, 2-18:1), mitochondrial membrane, encoded by PSD1 [YNL169C]. PMID 22345606.
- phosphatidyl-L-serine (1-18:0, 2-18:1) + H+ => carbon dioxide + phosphatidylethanolamine (1-18:0, 2-18:1) in the mitochondrial membrane. PS decarboxylase (1-18:0, 2-18:1), mitochondrial membrane, encoded by PSD1 [YNL169C]. PMID 22345606.
- phosphatidyl-L-serine (1-18:1, 2-18:1) + H+ => carbon dioxide + phosphatidylethanolamine (1-18:1, 2-18:1) in the mitochondrial membrane. PS decarboxylase (1-18:1, 2-18:1), mitochondrial membrane, encoded by PSD1 [YNL169C]. PMID 22345606.
- phosphatidyl-L-serine (1-16:0, 2-16:1) + H+ => carbon dioxide + phosphatidylethanolamine (1-16:0, 2-16:1) in the Golgi membrane. PS decarboxylase (1-16:0, 2-16:1), Golgi membrane, encoded by PSD2 [YGR170W]. PMID 22345606.
- phosphatidyl-L-serine (1-16:1, 2-16:1) + H+ => carbon dioxide + phosphatidylethanolamine (1-16:1, 2-16:1) in the Golgi membrane. PS decarboxylase (1-16:1, 2-16:1), Golgi membrane, encoded by PSD2 [YGR170W]. PMID 22345606.
- phosphatidyl-L-serine (1-18:0, 2-16:1) + H+ => carbon dioxide + phosphatidylethanolamine (1-18:0, 2-16:1) in the Golgi membrane. PS decarboxylase (1-18:0, 2-16:1), Golgi membrane, encoded by PSD2 [YGR170W]. PMID 22345606.
- phosphatidyl-L-serine (1-18:1, 2-16:1) + H+ => carbon dioxide + phosphatidylethanolamine (1-18:1, 2-16:1) in the Golgi membrane. PS decarboxylase (1-18:1, 2-16:1), Golgi membrane, encoded by PSD2 [YGR170W]. PMID 22345606.
- phosphatidyl-L-serine (1-16:0, 2-18:1) + H+ => carbon dioxide + phosphatidylethanolamine (1-16:0, 2-18:1) in the Golgi membrane. PS decarboxylase (1-16:0, 2-18:1), Golgi membrane, encoded by PSD2 [YGR170W]. PMID 22345606.
- phosphatidyl-L-serine (1-16:1, 2-18:1) + H+ => carbon dioxide + phosphatidylethanolamine (1-16:1, 2-18:1) in the Golgi membrane. PS decarboxylase (1-16:1, 2-18:1), Golgi membrane, encoded by PSD2 [YGR170W]. PMID 22345606.
- phosphatidyl-L-serine (1-18:0, 2-18:1) + H+ => carbon dioxide + phosphatidylethanolamine (1-18:0, 2-18:1) in the Golgi membrane. PS decarboxylase (1-18:0, 2-18:1), Golgi membrane, encoded by PSD2 [YGR170W]. PMID 22345606.
- phosphatidyl-L-serine (1-18:1, 2-18:1) + H+ => carbon dioxide + phosphatidylethanolamine (1-18:1, 2-18:1) in the Golgi membrane. PS decarboxylase (1-18:1, 2-18:1), Golgi membrane, encoded by PSD2 [YGR170W]. PMID 22345606.
- phosphatidyl-L-serine (1-16:0, 2-16:1) + H+ => carbon dioxide + phosphatidylethanolamine (1-16:0, 2-16:1) in the vacuolar membrane. PS decarboxylase (1-16:0, 2-16:1), vacuolar membrane, encoded by PSD2 [YGR170W]. PMID 22345606.
- phosphatidyl-L-serine (1-16:1, 2-16:1) + H+ => carbon dioxide + phosphatidylethanolamine (1-16:1, 2-16:1) in the vacuolar membrane. PS decarboxylase (1-16:1, 2-16:1), vacuolar membrane, encoded by PSD2 [YGR170W]. PMID 22345606.
- phosphatidyl-L-serine (1-18:0, 2-16:1) + H+ => carbon dioxide + phosphatidylethanolamine (1-18:0, 2-16:1) in the vacuolar membrane. PS decarboxylase (1-18:0, 2-16:1), vacuolar membrane, encoded by PSD2 [YGR170W]. PMID 22345606.
- phosphatidyl-L-serine (1-18:1, 2-16:1) + H+ => carbon dioxide + phosphatidylethanolamine (1-18:1, 2-16:1) in the vacuolar membrane. PS decarboxylase (1-18:1, 2-16:1), vacuolar membrane, encoded by PSD2 [YGR170W]. PMID 22345606.
- phosphatidyl-L-serine (1-16:0, 2-18:1) + H+ => carbon dioxide + phosphatidylethanolamine (1-16:0, 2-18:1) in the vacuolar membrane. PS decarboxylase (1-16:0, 2-18:1), vacuolar membrane, encoded by PSD2 [YGR170W]. PMID 22345606.
- phosphatidyl-L-serine (1-16:1, 2-18:1) + H+ => carbon dioxide + phosphatidylethanolamine (1-16:1, 2-18:1) in the vacuolar membrane. PS decarboxylase (1-16:1, 2-18:1), vacuolar membrane, encoded by PSD2 [YGR170W]. PMID 22345606.
- phosphatidyl-L-serine (1-18:0, 2-18:1) + H+ => carbon dioxide + phosphatidylethanolamine (1-18:0, 2-18:1) in the vacuolar membrane. PS decarboxylase (1-18:0, 2-18:1), vacuolar membrane, encoded by PSD2 [YGR170W]. PMID 22345606.
- phosphatidyl-L-serine (1-18:1, 2-18:1) + H+ => carbon dioxide + phosphatidylethanolamine (1-18:1, 2-18:1) in the vacuolar membrane. PS decarboxylase (1-18:1, 2-18:1), vacuolar membrane, encoded by PSD2 [YGR170W]. PMID 22345606.
- 1-phosphatidyl-1D-myo-inositol (1-16:0, 2-16:1) + ATP => ADP + H+ + 1-phosphatidyl-1D-myo-inositol 4-phosphate (1-16:0, 2-16:1) in the vacuolar membrane. phosphatidylinositol 4-kinase (1-16:0, 2-16:1), vacuolar membrane, encoded by LSB6 [YJL100W]. PMID 22345606.
- 1-phosphatidyl-1D-myo-inositol (1-16:1, 2-16:1) + ATP => ADP + H+ + 1-phosphatidyl-1D-myo-inositol 4-phosphate (1-16:1, 2-16:1) in the vacuolar membrane. phosphatidylinositol 4-kinase (1-16:1, 2-16:1), vacuolar membrane, encoded by LSB6 [YJL100W]. PMID 22345606.
- 1-phosphatidyl-1D-myo-inositol (1-18:0, 2-16:1) + ATP => ADP + H+ + 1-phosphatidyl-1D-myo-inositol 4-phosphate (1-18:0, 2-16:1) in the vacuolar membrane. phosphatidylinositol 4-kinase (1-18:0, 2-16:1), vacuolar membrane, encoded by LSB6 [YJL100W]. PMID 22345606.
- 1-phosphatidyl-1D-myo-inositol (1-18:1, 2-16:1) + ATP => ADP + H+ + 1-phosphatidyl-1D-myo-inositol 4-phosphate (1-18:1, 2-16:1) in the vacuolar membrane. phosphatidylinositol 4-kinase (1-18:1, 2-16:1), vacuolar membrane, encoded by LSB6 [YJL100W]. PMID 22345606.
- 1-phosphatidyl-1D-myo-inositol (1-16:0, 2-18:1) + ATP => ADP + H+ + 1-phosphatidyl-1D-myo-inositol 4-phosphate (1-16:0, 2-18:1) in the vacuolar membrane. phosphatidylinositol 4-kinase (1-16:0, 2-18:1), vacuolar membrane, encoded by LSB6 [YJL100W]. PMID 22345606.
- 1-phosphatidyl-1D-myo-inositol (1-16:1, 2-18:1) + ATP => ADP + H+ + 1-phosphatidyl-1D-myo-inositol 4-phosphate (1-16:1, 2-18:1) in the vacuolar membrane. phosphatidylinositol 4-kinase (1-16:1, 2-18:1), vacuolar membrane, encoded by LSB6 [YJL100W]. PMID 22345606.
- 1-phosphatidyl-1D-myo-inositol (1-18:0, 2-18:1) + ATP => ADP + H+ + 1-phosphatidyl-1D-myo-inositol 4-phosphate (1-18:0, 2-18:1) in the vacuolar membrane. phosphatidylinositol 4-kinase (1-18:0, 2-18:1), vacuolar membrane, encoded by LSB6 [YJL100W]. PMID 22345606.
- 1-phosphatidyl-1D-myo-inositol (1-18:1, 2-18:1) + ATP => ADP + H+ + 1-phosphatidyl-1D-myo-inositol 4-phosphate (1-18:1, 2-18:1) in the vacuolar membrane. phosphatidylinositol 4-kinase (1-18:1, 2-18:1), vacuolar membrane, encoded by LSB6 [YJL100W]. PMID 22345606.
- 1-phosphatidyl-1D-myo-inositol (1-16:0, 2-16:1) + ATP => ADP + H+ + 1-phosphatidyl-1D-myo-inositol 4-phosphate (1-16:0, 2-16:1) in the nucleus. phosphatidylinositol 4-kinase (1-16:0, 2-16:1), nucleus, encoded by PIK1 [YNL267W]. PMID 22345606.
- 1-phosphatidyl-1D-myo-inositol 4-phosphate (1-16:0, 2-16:1) + ATP => ADP + H+ + 1-phosphatidyl-1D-myo-inositol 4,5-bisphosphate (1-16:0, 2-16:1) in the nucleus. PI 4-P 5-kinase (1-16:0, 2-16:1), nucleus, encoded by MSS4 [YDR208W]. PMID 22345606.
- 1-phosphatidyl-1D-myo-inositol 4,5-bisphosphate (1-16:0, 2-16:1) + H2O => diglyceride (1-16:0, 2-16:1) + 1D-myo-inositol 1,4,5-trisphosphate + H+ in the nucleus. PI 4,5-P2 phospholipase C (1-16:0, 2-16:1), nucleus, encoded by PLC1 [YPL268W]. PMID 17382260.
- 1-phosphatidyl-1D-myo-inositol (1-16:1, 2-16:1) + ATP => ADP + H+ + 1-phosphatidyl-1D-myo-inositol 4-phosphate (1-16:1, 2-16:1) in the nucleus. phosphatidylinositol 4-kinase (1-16:1, 2-16:1), nucleus, encoded by PIK1 [YNL267W]. PMID 22345606.
- 1-phosphatidyl-1D-myo-inositol 4-phosphate (1-16:1, 2-16:1) + ATP => ADP + H+ + 1-phosphatidyl-1D-myo-inositol 4,5-bisphosphate (1-16:1, 2-16:1) in the nucleus. PI 4-P 5-kinase (1-16:1, 2-16:1), nucleus, encoded by MSS4 [YDR208W]. PMID 22345606.
- 1-phosphatidyl-1D-myo-inositol 4,5-bisphosphate (1-16:1, 2-16:1) + H2O => diglyceride (1-16:1, 2-16:1) + 1D-myo-inositol 1,4,5-trisphosphate + H+ in the nucleus. PI 4,5-P2 phospholipase C (1-16:1, 2-16:1), nucleus, encoded by PLC1 [YPL268W]. PMID 17382260.
- 1-phosphatidyl-1D-myo-inositol (1-18:0, 2-16:1) + ATP => ADP + H+ + 1-phosphatidyl-1D-myo-inositol 4-phosphate (1-18:0, 2-16:1) in the nucleus. phosphatidylinositol 4-kinase (1-18:0, 2-16:1), nucleus, encoded by PIK1 [YNL267W]. PMID 22345606.
- 1-phosphatidyl-1D-myo-inositol 4-phosphate (1-18:0, 2-16:1) + ATP => ADP + H+ + 1-phosphatidyl-1D-myo-inositol 4,5-bisphosphate (1-18:0, 2-16:1) in the nucleus. PI 4-P 5-kinase (1-18:0, 2-16:1), nucleus, encoded by MSS4 [YDR208W]. PMID 22345606.
- 1-phosphatidyl-1D-myo-inositol 4,5-bisphosphate (1-18:0, 2-16:1) + H2O => diglyceride (1-18:0, 2-16:1) + 1D-myo-inositol 1,4,5-trisphosphate + H+ in the nucleus. PI 4,5-P2 phospholipase C (1-18:0, 2-16:1), nucleus, encoded by PLC1 [YPL268W]. PMID 17382260.
- 1-phosphatidyl-1D-myo-inositol (1-18:1, 2-16:1) + ATP => ADP + H+ + 1-phosphatidyl-1D-myo-inositol 4-phosphate (1-18:1, 2-16:1) in the nucleus. phosphatidylinositol 4-kinase (1-18:1, 2-16:1), nucleus, encoded by PIK1 [YNL267W]. PMID 22345606.
- 1-phosphatidyl-1D-myo-inositol 4-phosphate (1-18:1, 2-16:1) + ATP => ADP + H+ + 1-phosphatidyl-1D-myo-inositol 4,5-bisphosphate (1-18:1, 2-16:1) in the nucleus. PI 4-P 5-kinase (1-18:1, 2-16:1), nucleus, encoded by MSS4 [YDR208W]. PMID 22345606.
- 1-phosphatidyl-1D-myo-inositol 4,5-bisphosphate (1-18:1, 2-16:1) + H2O => diglyceride (1-18:1, 2-16:1) + 1D-myo-inositol 1,4,5-trisphosphate + H+ in the nucleus. PI 4,5-P2 phospholipase C (1-18:1, 2-16:1), nucleus, encoded by PLC1 [YPL268W]. PMID 17382260.
- 1-phosphatidyl-1D-myo-inositol (1-16:0, 2-18:1) + ATP => ADP + H+ + 1-phosphatidyl-1D-myo-inositol 4-phosphate (1-16:0, 2-18:1) in the nucleus. phosphatidylinositol 4-kinase (1-16:0, 2-18:1), nucleus, encoded by PIK1 [YNL267W]. PMID 22345606.
- 1-phosphatidyl-1D-myo-inositol 4-phosphate (1-16:0, 2-18:1) + ATP => ADP + H+ + 1-phosphatidyl-1D-myo-inositol 4,5-bisphosphate (1-16:0, 2-18:1) in the nucleus. PI 4-P 5-kinase (1-16:0, 2-18:1), nucleus, encoded by MSS4 [YDR208W]. PMID 22345606.
- 1-phosphatidyl-1D-myo-inositol 4,5-bisphosphate (1-16:0, 2-18:1) + H2O => diglyceride (1-16:0, 2-18:1) + 1D-myo-inositol 1,4,5-trisphosphate + H+ in the nucleus. PI 4,5-P2 phospholipase C (1-16:0, 2-18:1), nucleus, encoded by PLC1 [YPL268W]. PMID 17382260.
- 1-phosphatidyl-1D-myo-inositol (1-16:1, 2-18:1) + ATP => ADP + H+ + 1-phosphatidyl-1D-myo-inositol 4-phosphate (1-16:1, 2-18:1) in the nucleus. phosphatidylinositol 4-kinase (1-16:1, 2-18:1), nucleus, encoded by PIK1 [YNL267W]. PMID 22345606.
- 1-phosphatidyl-1D-myo-inositol 4-phosphate (1-16:1, 2-18:1) + ATP => ADP + H+ + 1-phosphatidyl-1D-myo-inositol 4,5-bisphosphate (1-16:1, 2-18:1) in the nucleus. PI 4-P 5-kinase (1-16:1, 2-18:1), nucleus, encoded by MSS4 [YDR208W]. PMID 22345606.
- 1-phosphatidyl-1D-myo-inositol 4,5-bisphosphate (1-16:1, 2-18:1) + H2O => diglyceride (1-16:1, 2-18:1) + 1D-myo-inositol 1,4,5-trisphosphate + H+ in the nucleus. PI 4,5-P2 phospholipase C (1-16:1, 2-18:1), nucleus, encoded by PLC1 [YPL268W]. PMID 17382260.
- 1-phosphatidyl-1D-myo-inositol (1-18:0, 2-18:1) + ATP => ADP + H+ + 1-phosphatidyl-1D-myo-inositol 4-phosphate (1-18:0, 2-18:1) in the nucleus. phosphatidylinositol 4-kinase (1-18:0, 2-18:1), nucleus, encoded by PIK1 [YNL267W]. PMID 22345606.
- 1-phosphatidyl-1D-myo-inositol 4-phosphate (1-18:0, 2-18:1) + ATP => ADP + H+ + 1-phosphatidyl-1D-myo-inositol 4,5-bisphosphate (1-18:0, 2-18:1) in the nucleus. PI 4-P 5-kinase (1-18:0, 2-18:1), nucleus, encoded by MSS4 [YDR208W]. PMID 22345606.
- 1-phosphatidyl-1D-myo-inositol 4,5-bisphosphate (1-18:0, 2-18:1) + H2O => diglyceride (1-18:0, 2-18:1) + 1D-myo-inositol 1,4,5-trisphosphate + H+ in the nucleus. PI 4,5-P2 phospholipase C (1-18:0, 2-18:1), nucleus, encoded by PLC1 [YPL268W]. PMID 17382260.
- 1-phosphatidyl-1D-myo-inositol (1-18:1, 2-18:1) + ATP => ADP + H+ + 1-phosphatidyl-1D-myo-inositol 4-phosphate (1-18:1, 2-18:1) in the nucleus. phosphatidylinositol 4-kinase (1-18:1, 2-18:1), nucleus, encoded by PIK1 [YNL267W]. PMID 22345606.
- 1-phosphatidyl-1D-myo-inositol 4-phosphate (1-18:1, 2-18:1) + ATP => ADP + H+ + 1-phosphatidyl-1D-myo-inositol 4,5-bisphosphate (1-18:1, 2-18:1) in the nucleus. PI 4-P 5-kinase (1-18:1, 2-18:1), nucleus, encoded by MSS4 [YDR208W]. PMID 22345606.
- 1-phosphatidyl-1D-myo-inositol 4,5-bisphosphate (1-18:1, 2-18:1) + H2O => diglyceride (1-18:1, 2-18:1) + 1D-myo-inositol 1,4,5-trisphosphate + H+ in the nucleus. PI 4,5-P2 phospholipase C (1-18:1, 2-18:1), nucleus, encoded by PLC1 [YPL268W]. PMID 17382260.
- 1-phosphatidyl-1D-myo-inositol (1-16:0, 2-16:1) + ATP => ADP + H+ + 1-phosphatidyl-1D-myo-inositol 3-phosphate (1-16:0, 2-16:1) in the vacuolar membrane. phosphatidylinositol 3-kinase (1-16:0, 2-16:1), vacuolar membrane, encoded by VPS15 [YBR097W] and VPS34 [YLR240W]. PMID 22345606.
- 1-phosphatidyl-1D-myo-inositol 3-phosphate (1-16:0, 2-16:1) + ATP => ADP + H+ + 1-phosphatidyl-1D-myo-inositol 3,5-bisphosphate (1-16:0, 2-16:1) in the vacuolar membrane. PI 3-P 5-kinase (1-16:0, 2-16:1), vacuolar membrane, encoded by FAB1 [YFR019W]. PMID 22345606.
- 1-phosphatidyl-1D-myo-inositol 3,5-bisphosphate (1-16:0, 2-16:1) + H2O => 1-phosphatidyl-1D-myo-inositol 3-phosphate (1-16:0, 2-16:1) + phosphate in the vacuolar membrane. PI 3,5-P2 phosphatase (1-16:0, 2-16:1), vacuolar membrane, encoded by VAC14 [YLR386W] and FIG4 [YNL325C]. PMID 22345606.
- 1-phosphatidyl-1D-myo-inositol (1-16:1, 2-16:1) + ATP => ADP + H+ + 1-phosphatidyl-1D-myo-inositol 3-phosphate (1-16:1, 2-16:1) in the vacuolar membrane. phosphatidylinositol 3-kinase (1-16:1, 2-16:1), vacuolar membrane, encoded by VPS15 [YBR097W] and VPS34 [YLR240W]. PMID 22345606.
- 1-phosphatidyl-1D-myo-inositol 3-phosphate (1-16:1, 2-16:1) + ATP => ADP + H+ + 1-phosphatidyl-1D-myo-inositol 3,5-bisphosphate (1-16:1, 2-16:1) in the vacuolar membrane. PI 3-P 5-kinase (1-16:1, 2-16:1), vacuolar membrane, encoded by FAB1 [YFR019W]. PMID 22345606.
- 1-phosphatidyl-1D-myo-inositol 3,5-bisphosphate (1-16:1, 2-16:1) + H2O => 1-phosphatidyl-1D-myo-inositol 3-phosphate (1-16:1, 2-16:1) + phosphate in the vacuolar membrane. PI 3,5-P2 phosphatase (1-16:1, 2-16:1), vacuolar membrane, encoded by VAC14 [YLR386W] and FIG4 [YNL325C]. PMID 22345606.
- 1-phosphatidyl-1D-myo-inositol (1-18:0, 2-16:1) + ATP => ADP + H+ + 1-phosphatidyl-1D-myo-inositol 3-phosphate (1-18:0, 2-16:1) in the vacuolar membrane. phosphatidylinositol 3-kinase (1-18:0, 2-16:1), vacuolar membrane, encoded by VPS15 [YBR097W] and VPS34 [YLR240W]. PMID 22345606.
- 1-phosphatidyl-1D-myo-inositol 3-phosphate (1-18:0, 2-16:1) + ATP => ADP + H+ + 1-phosphatidyl-1D-myo-inositol 3,5-bisphosphate (1-18:0, 2-16:1) in the vacuolar membrane. PI 3-P 5-kinase (1-18:0, 2-16:1), vacuolar membrane, encoded by FAB1 [YFR019W]. PMID 22345606.
- 1-phosphatidyl-1D-myo-inositol 3,5-bisphosphate (1-18:0, 2-16:1) + H2O => 1-phosphatidyl-1D-myo-inositol 3-phosphate (1-18:0, 2-16:1) + phosphate in the vacuolar membrane. PI 3,5-P2 phosphatase (1-18:0, 2-16:1), vacuolar membrane, encoded by VAC14 [YLR386W] and FIG4 [YNL325C]. PMID 22345606.
- 1-phosphatidyl-1D-myo-inositol (1-18:1, 2-16:1) + ATP => ADP + H+ + 1-phosphatidyl-1D-myo-inositol 3-phosphate (1-18:1, 2-16:1) in the vacuolar membrane. phosphatidylinositol 3-kinase (1-18:1, 2-16:1), vacuolar membrane, encoded by VPS15 [YBR097W] and VPS34 [YLR240W]. PMID 22345606.
- 1-phosphatidyl-1D-myo-inositol 3-phosphate (1-18:1, 2-16:1) + ATP => ADP + H+ + 1-phosphatidyl-1D-myo-inositol 3,5-bisphosphate (1-18:1, 2-16:1) in the vacuolar membrane. PI 3-P 5-kinase (1-18:1, 2-16:1), vacuolar membrane, encoded by FAB1 [YFR019W]. PMID 22345606.
- 1-phosphatidyl-1D-myo-inositol 3,5-bisphosphate (1-18:1, 2-16:1) + H2O => 1-phosphatidyl-1D-myo-inositol 3-phosphate (1-18:1, 2-16:1) + phosphate in the vacuolar membrane. PI 3,5-P2 phosphatase (1-18:1, 2-16:1), vacuolar membrane, encoded by VAC14 [YLR386W] and FIG4 [YNL325C]. PMID 22345606.
- 1-phosphatidyl-1D-myo-inositol (1-16:0, 2-18:1) + ATP => ADP + H+ + 1-phosphatidyl-1D-myo-inositol 3-phosphate (1-16:0, 2-18:1) in the vacuolar membrane. phosphatidylinositol 3-kinase (1-16:0, 2-18:1), vacuolar membrane, encoded by VPS15 [YBR097W] and VPS34 [YLR240W]. PMID 22345606.
- 1-phosphatidyl-1D-myo-inositol 3-phosphate (1-16:0, 2-18:1) + ATP => ADP + H+ + 1-phosphatidyl-1D-myo-inositol 3,5-bisphosphate (1-16:0, 2-18:1) in the vacuolar membrane. PI 3-P 5-kinase (1-16:0, 2-18:1), vacuolar membrane, encoded by FAB1 [YFR019W]. PMID 22345606.
- 1-phosphatidyl-1D-myo-inositol 3,5-bisphosphate (1-16:0, 2-18:1) + H2O => 1-phosphatidyl-1D-myo-inositol 3-phosphate (1-16:0, 2-18:1) + phosphate in the vacuolar membrane. PI 3,5-P2 phosphatase (1-16:0, 2-18:1), vacuolar membrane, encoded by VAC14 [YLR386W] and FIG4 [YNL325C]. PMID 22345606.
- 1-phosphatidyl-1D-myo-inositol (1-16:1, 2-18:1) + ATP => ADP + H+ + 1-phosphatidyl-1D-myo-inositol 3-phosphate (1-16:1, 2-18:1) in the vacuolar membrane. phosphatidylinositol 3-kinase (1-16:1, 2-18:1), vacuolar membrane, encoded by VPS15 [YBR097W] and VPS34 [YLR240W]. PMID 22345606.
- 1-phosphatidyl-1D-myo-inositol 3-phosphate (1-16:1, 2-18:1) + ATP => ADP + H+ + 1-phosphatidyl-1D-myo-inositol 3,5-bisphosphate (1-16:1, 2-18:1) in the vacuolar membrane. PI 3-P 5-kinase (1-16:1, 2-18:1), vacuolar membrane, encoded by FAB1 [YFR019W]. PMID 22345606.
- 1-phosphatidyl-1D-myo-inositol 3,5-bisphosphate (1-16:1, 2-18:1) + H2O => 1-phosphatidyl-1D-myo-inositol 3-phosphate (1-16:1, 2-18:1) + phosphate in the vacuolar membrane. PI 3,5-P2 phosphatase (1-16:1, 2-18:1), vacuolar membrane, encoded by VAC14 [YLR386W] and FIG4 [YNL325C]. PMID 22345606.
- 1-phosphatidyl-1D-myo-inositol (1-18:0, 2-18:1) + ATP => ADP + H+ + 1-phosphatidyl-1D-myo-inositol 3-phosphate (1-18:0, 2-18:1) in the vacuolar membrane. phosphatidylinositol 3-kinase (1-18:0, 2-18:1), vacuolar membrane, encoded by VPS15 [YBR097W] and VPS34 [YLR240W]. PMID 22345606.
- 1-phosphatidyl-1D-myo-inositol 3-phosphate (1-18:0, 2-18:1) + ATP => ADP + H+ + 1-phosphatidyl-1D-myo-inositol 3,5-bisphosphate (1-18:0, 2-18:1) in the vacuolar membrane. PI 3-P 5-kinase (1-18:0, 2-18:1), vacuolar membrane, encoded by FAB1 [YFR019W]. PMID 22345606.
- 1-phosphatidyl-1D-myo-inositol 3,5-bisphosphate (1-18:0, 2-18:1) + H2O => 1-phosphatidyl-1D-myo-inositol 3-phosphate (1-18:0, 2-18:1) + phosphate in the vacuolar membrane. PI 3,5-P2 phosphatase (1-18:0, 2-18:1), vacuolar membrane, encoded by VAC14 [YLR386W] and FIG4 [YNL325C]. PMID 22345606.
- 1-phosphatidyl-1D-myo-inositol (1-18:1, 2-18:1) + ATP => ADP + H+ + 1-phosphatidyl-1D-myo-inositol 3-phosphate (1-18:1, 2-18:1) in the vacuolar membrane. phosphatidylinositol 3-kinase (1-18:1, 2-18:1), vacuolar membrane, encoded by VPS15 [YBR097W] and VPS34 [YLR240W]. PMID 22345606.
- 1-phosphatidyl-1D-myo-inositol 3-phosphate (1-18:1, 2-18:1) + ATP => ADP + H+ + 1-phosphatidyl-1D-myo-inositol 3,5-bisphosphate (1-18:1, 2-18:1) in the vacuolar membrane. PI 3-P 5-kinase (1-18:1, 2-18:1), vacuolar membrane, encoded by FAB1 [YFR019W]. PMID 22345606.
- 1-phosphatidyl-1D-myo-inositol 3,5-bisphosphate (1-18:1, 2-18:1) + H2O => 1-phosphatidyl-1D-myo-inositol 3-phosphate (1-18:1, 2-18:1) + phosphate in the vacuolar membrane. PI 3,5-P2 phosphatase (1-18:1, 2-18:1), vacuolar membrane, encoded by VAC14 [YLR386W] and FIG4 [YNL325C]. PMID 22345606.
- phosphatidylcholine (1-16:0, 2-16:1) + H2O => 1-acylglycerophosphocholine (16:0) + palmitoleate + H+ in the cell envelope. PC phospholipase B (1-16:0, 2-16:1), cell envelope, encoded by PLB1 [YMR008C]. PMID 22345606.
- 1-acylglycerophosphocholine (16:0) + H2O => sn-glycero-3-phosphocholine + palmitate + H+ in the cell envelope. LPC phospholipase B (16:0), cell envelope, encoded by PLB1 [YMR008C]. PMID 22345606.
- phosphatidylcholine (1-16:1, 2-16:1) + H2O => 1-acylglycerophosphocholine (16:1) + palmitoleate + H+ in the cell envelope. PC phospholipase B (1-16:1, 2-16:1), cell envelope, encoded by PLB1 [YMR008C]. PMID 22345606.
- 1-acylglycerophosphocholine (16:1) + H2O => sn-glycero-3-phosphocholine + palmitoleate + H+ in the cell envelope. LPC phospholipase B (16:1), cell envelope, encoded by PLB1 [YMR008C]. PMID 22345606.
- phosphatidylcholine (1-18:0, 2-16:1) + H2O => 1-acylglycerophosphocholine (18:0) + palmitoleate + H+ in the cell envelope. PC phospholipase B (1-18:0, 2-16:1), cell envelope, encoded by PLB1 [YMR008C]. PMID 22345606.
- 1-acylglycerophosphocholine (18:0) + H2O => sn-glycero-3-phosphocholine + stearate + H+ in the cell envelope. LPC phospholipase B (18:0), cell envelope, encoded by PLB1 [YMR008C]. PMID 22345606.
- phosphatidylcholine (1-18:1, 2-16:1) + H2O => 1-acylglycerophosphocholine (18:1) + palmitoleate + H+ in the cell envelope. PC phospholipase B (1-18:1, 2-16:1), cell envelope, encoded by PLB1 [YMR008C]. PMID 22345606.
- 1-acylglycerophosphocholine (18:1) + H2O => sn-glycero-3-phosphocholine + oleate + H+ in the cell envelope. LPC phospholipase B (18:1), cell envelope, encoded by PLB1 [YMR008C]. PMID 22345606.
- phosphatidylcholine (1-16:0, 2-18:1) + H2O => 1-acylglycerophosphocholine (16:0) + oleate + H+ in the cell envelope. PC phospholipase B (1-16:0, 2-18:1), cell envelope, encoded by PLB1 [YMR008C]. PMID 22345606.
- phosphatidylcholine (1-16:1, 2-18:1) + H2O => 1-acylglycerophosphocholine (16:1) + oleate + H+ in the cell envelope. PC phospholipase B (1-16:1, 2-18:1), cell envelope, encoded by PLB1 [YMR008C]. PMID 22345606.
- phosphatidylcholine (1-18:0, 2-18:1) + H2O => 1-acylglycerophosphocholine (18:0) + oleate + H+ in the cell envelope. PC phospholipase B (1-18:0, 2-18:1), cell envelope, encoded by PLB1 [YMR008C]. PMID 22345606.
- phosphatidylcholine (1-18:1, 2-18:1) + H2O => 1-acylglycerophosphocholine (18:1) + oleate + H+ in the cell envelope. PC phospholipase B (1-18:1, 2-18:1), cell envelope, encoded by PLB1 [YMR008C]. PMID 22345606.
- phosphatidylethanolamine (1-16:0, 2-16:1) + H2O => 1-acylglycerophosphoethanolamine (16:0) + palmitoleate + H+ in the cell envelope. PE phospholipase B (1-16:0, 2-16:1), cell envelope, encoded by PLB2 [YMR006C] or PLB1 [YMR008C]. PMID 22345606.
- 1-acylglycerophosphoethanolamine (16:0) + H2O => sn-glycero-3-phosphoethanolamine + palmitate + H+ in the cell envelope. LPE phospholipase B (16:0), cell envelope, encoded by PLB2 [YMR006C] or PLB1 [YMR008C]. PMID 22345606.
- phosphatidylethanolamine (1-16:1, 2-16:1) + H2O => 1-acylglycerophosphoethanolamine (16:1) + palmitoleate + H+ in the cell envelope. PE phospholipase B (1-16:1, 2-16:1), cell envelope, encoded by PLB2 [YMR006C] or PLB1 [YMR008C]. PMID 22345606.
- 1-acylglycerophosphoethanolamine (16:1) + H2O => sn-glycero-3-phosphoethanolamine + palmitoleate + H+ in the cell envelope. LPE phospholipase B (16:1), cell envelope, encoded by PLB2 [YMR006C] or PLB1 [YMR008C]. PMID 22345606.
- phosphatidylethanolamine (1-18:0, 2-16:1) + H2O => 1-acylglycerophosphoethanolamine (18:0) + palmitoleate + H+ in the cell envelope. PE phospholipase B (1-18:0, 2-16:1), cell envelope, encoded by PLB2 [YMR006C] or PLB1 [YMR008C]. PMID 22345606.
- 1-acylglycerophosphoethanolamine (18:0) + H2O => sn-glycero-3-phosphoethanolamine + stearate + H+ in the cell envelope. LPE phospholipase B (18:0), cell envelope, encoded by PLB2 [YMR006C] or PLB1 [YMR008C]. PMID 22345606.
- phosphatidylethanolamine (1-18:1, 2-16:1) + H2O => 1-acylglycerophosphoethanolamine (18:1) + palmitoleate + H+ in the cell envelope. PE phospholipase B (1-18:1, 2-16:1), cell envelope, encoded by PLB2 [YMR006C] or PLB1 [YMR008C]. PMID 22345606.
- 1-acylglycerophosphoethanolamine (18:1) + H2O => sn-glycero-3-phosphoethanolamine + oleate + H+ in the cell envelope. LPE phospholipase B (18:1), cell envelope, encoded by PLB2 [YMR006C] or PLB1 [YMR008C]. PMID 22345606.
- phosphatidylethanolamine (1-16:0, 2-18:1) + H2O => 1-acylglycerophosphoethanolamine (16:0) + oleate + H+ in the cell envelope. PE phospholipase B (1-16:0, 2-18:1), cell envelope, encoded by PLB2 [YMR006C] or PLB1 [YMR008C]. PMID 22345606.
- phosphatidylethanolamine (1-16:1, 2-18:1) + H2O => 1-acylglycerophosphoethanolamine (16:1) + oleate + H+ in the cell envelope. PE phospholipase B (1-16:1, 2-18:1), cell envelope, encoded by PLB2 [YMR006C] or PLB1 [YMR008C]. PMID 22345606.
- phosphatidylethanolamine (1-18:0, 2-18:1) + H2O => 1-acylglycerophosphoethanolamine (18:0) + oleate + H+ in the cell envelope. PE phospholipase B (1-18:0, 2-18:1), cell envelope, encoded by PLB2 [YMR006C] or PLB1 [YMR008C]. PMID 22345606.
- phosphatidylethanolamine (1-18:1, 2-18:1) + H2O => 1-acylglycerophosphoethanolamine (18:1) + oleate + H+ in the cell envelope. PE phospholipase B (1-18:1, 2-18:1), cell envelope, encoded by PLB2 [YMR006C] or PLB1 [YMR008C]. PMID 22345606.
- phosphatidyl-L-serine (1-16:0, 2-16:1) + H2O => 1-acylglycerophosphoserine (16:0) + palmitoleate + H+ in the cell envelope. PS phospholipase B (1-16:0, 2-16:1), cell envelope, encoded by PLB2 [YMR006C] or PLB3 [YOL011W]. PMID 22345606.
- 1-acylglycerophosphoserine (16:0) + H2O => sn-glycero-3-phosphoserine + palmitate + H+ in the cell envelope. LPS phospholipase B (16:0), cell envelope, encoded by PLB2 [YMR006C] or PLB3 [YOL011W]. PMID 22345606.
- phosphatidyl-L-serine (1-16:1, 2-16:1) + H2O => 1-acylglycerophosphoserine (16:1) + palmitoleate + H+ in the cell envelope. PS phospholipase B (1-16:1, 2-16:1), cell envelope, encoded by PLB2 [YMR006C] or PLB3 [YOL011W]. PMID 22345606.
- 1-acylglycerophosphoserine (16:1) + H2O => sn-glycero-3-phosphoserine + palmitoleate + H+ in the cell envelope. LPS phospholipase B (16:1), cell envelope, encoded by PLB2 [YMR006C] or PLB3 [YOL011W]. PMID 22345606.
- phosphatidyl-L-serine (1-18:0, 2-16:1) + H2O => 1-acylglycerophosphoserine (18:0) + palmitoleate + H+ in the cell envelope. PS phospholipase B (1-18:0, 2-16:1), cell envelope, encoded by PLB2 [YMR006C] or PLB3 [YOL011W]. PMID 22345606.
- 1-acylglycerophosphoserine (18:0) + H2O => sn-glycero-3-phosphoserine + stearate + H+ in the cell envelope. LPS phospholipase B (18:0), cell envelope, encoded by PLB2 [YMR006C] or PLB3 [YOL011W]. PMID 22345606.
- phosphatidyl-L-serine (1-18:1, 2-16:1) + H2O => 1-acylglycerophosphoserine (18:1) + palmitoleate + H+ in the cell envelope. PS phospholipase B (1-18:1, 2-16:1), cell envelope, encoded by PLB2 [YMR006C] or PLB3 [YOL011W]. PMID 22345606.
- 1-acylglycerophosphoserine (18:1) + H2O => sn-glycero-3-phosphoserine + oleate + H+ in the cell envelope. LPS phospholipase B (18:1), cell envelope, encoded by PLB2 [YMR006C] or PLB3 [YOL011W]. PMID 22345606.
- phosphatidyl-L-serine (1-16:0, 2-18:1) + H2O => 1-acylglycerophosphoserine (16:0) + oleate + H+ in the cell envelope. PS phospholipase B (1-16:0, 2-18:1), cell envelope, encoded by PLB2 [YMR006C] or PLB3 [YOL011W]. PMID 22345606.
- phosphatidyl-L-serine (1-16:1, 2-18:1) + H2O => 1-acylglycerophosphoserine (16:1) + oleate + H+ in the cell envelope. PS phospholipase B (1-16:1, 2-18:1), cell envelope, encoded by PLB2 [YMR006C] or PLB3 [YOL011W]. PMID 22345606.
- phosphatidyl-L-serine (1-18:0, 2-18:1) + H2O => 1-acylglycerophosphoserine (18:0) + oleate + H+ in the cell envelope. PS phospholipase B (1-18:0, 2-18:1), cell envelope, encoded by PLB2 [YMR006C] or PLB3 [YOL011W]. PMID 22345606.
- phosphatidyl-L-serine (1-18:1, 2-18:1) + H2O => 1-acylglycerophosphoserine (18:1) + oleate + H+ in the cell envelope. PS phospholipase B (1-18:1, 2-18:1), cell envelope, encoded by PLB2 [YMR006C] or PLB3 [YOL011W]. PMID 22345606.
- 1-phosphatidyl-1D-myo-inositol 4,5-bisphosphate (1-16:0, 2-16:1) + H2O => diglyceride (1-16:0, 2-16:1) + 1D-myo-inositol 1,4,5-trisphosphate + H+ in the cytoplasm. PI 4,5-P2 phospholipase C (1-16:0, 2-16:1), cytoplasm, encoded by PLC1 [YPL268W]. PMID 17382260.
- 1-phosphatidyl-1D-myo-inositol 4,5-bisphosphate (1-16:1, 2-16:1) + H2O => diglyceride (1-16:1, 2-16:1) + 1D-myo-inositol 1,4,5-trisphosphate + H+ in the cytoplasm. PI 4,5-P2 phospholipase C (1-16:1, 2-16:1), cytoplasm, encoded by PLC1 [YPL268W]. PMID 17382260.
- 1-phosphatidyl-1D-myo-inositol 4,5-bisphosphate (1-18:0, 2-16:1) + H2O => diglyceride (1-18:0, 2-16:1) + 1D-myo-inositol 1,4,5-trisphosphate + H+ in the cytoplasm. PI 4,5-P2 phospholipase C (1-18:0, 2-16:1), cytoplasm, encoded by PLC1 [YPL268W]. PMID 17382260.
- 1-phosphatidyl-1D-myo-inositol 4,5-bisphosphate (1-18:1, 2-16:1) + H2O => diglyceride (1-18:1, 2-16:1) + 1D-myo-inositol 1,4,5-trisphosphate + H+ in the cytoplasm. PI 4,5-P2 phospholipase C (1-18:1, 2-16:1), cytoplasm, encoded by PLC1 [YPL268W]. PMID 17382260.
- 1-phosphatidyl-1D-myo-inositol 4,5-bisphosphate (1-16:0, 2-18:1) + H2O => diglyceride (1-16:0, 2-18:1) + 1D-myo-inositol 1,4,5-trisphosphate + H+ in the cytoplasm. PI 4,5-P2 phospholipase C (1-16:0, 2-18:1), cytoplasm, encoded by PLC1 [YPL268W]. PMID 17382260.
- 1-phosphatidyl-1D-myo-inositol 4,5-bisphosphate (1-16:1, 2-18:1) + H2O => diglyceride (1-16:1, 2-18:1) + 1D-myo-inositol 1,4,5-trisphosphate + H+ in the cytoplasm. PI 4,5-P2 phospholipase C (1-16:1, 2-18:1), cytoplasm, encoded by PLC1 [YPL268W]. PMID 17382260.
- 1-phosphatidyl-1D-myo-inositol 4,5-bisphosphate (1-18:0, 2-18:1) + H2O => diglyceride (1-18:0, 2-18:1) + 1D-myo-inositol 1,4,5-trisphosphate + H+ in the cytoplasm. PI 4,5-P2 phospholipase C (1-18:0, 2-18:1), cytoplasm, encoded by PLC1 [YPL268W]. PMID 17382260.
- 1-phosphatidyl-1D-myo-inositol 4,5-bisphosphate (1-18:1, 2-18:1) + H2O => diglyceride (1-18:1, 2-18:1) + 1D-myo-inositol 1,4,5-trisphosphate + H+ in the cytoplasm. PI 4,5-P2 phospholipase C (1-18:1, 2-18:1), cytoplasm, encoded by PLC1 [YPL268W]. PMID 17382260.
- phosphatidylcholine (1-16:0, 2-16:1) + H2O => phosphatidate (1-16:0, 2-16:1) + choline + H+ in the cell envelope. PC phospholipase D (1-16:0, 2-16:1), cell envelope, encoded by SPO14 [YKR031C]. PMID 22345606.
- phosphatidylcholine (1-16:1, 2-16:1) + H2O => phosphatidate (1-16:1, 2-16:1) + choline + H+ in the cell envelope. PC phospholipase D (1-16:1, 2-16:1), cell envelope, encoded by SPO14 [YKR031C]. PMID 22345606.
- phosphatidylcholine (1-18:0, 2-16:1) + H2O => phosphatidate (1-18:0, 2-16:1) + choline + H+ in the cell envelope. PC phospholipase D (1-18:0, 2-16:1), cell envelope, encoded by SPO14 [YKR031C]. PMID 22345606.
- phosphatidylcholine (1-18:1, 2-16:1) + H2O => phosphatidate (1-18:1, 2-16:1) + choline + H+ in the cell envelope. PC phospholipase D (1-18:1, 2-16:1), cell envelope, encoded by SPO14 [YKR031C]. PMID 22345606.
- phosphatidylcholine (1-16:0, 2-18:1) + H2O => phosphatidate (1-16:0, 2-18:1) + choline + H+ in the cell envelope. PC phospholipase D (1-16:0, 2-18:1), cell envelope, encoded by SPO14 [YKR031C]. PMID 22345606.
- phosphatidylcholine (1-16:1, 2-18:1) + H2O => phosphatidate (1-16:1, 2-18:1) + choline + H+ in the cell envelope. PC phospholipase D (1-16:1, 2-18:1), cell envelope, encoded by SPO14 [YKR031C]. PMID 22345606.
- phosphatidylcholine (1-18:0, 2-18:1) + H2O => phosphatidate (1-18:0, 2-18:1) + choline + H+ in the cell envelope. PC phospholipase D (1-18:0, 2-18:1), cell envelope, encoded by SPO14 [YKR031C]. PMID 22345606.
- phosphatidylcholine (1-18:1, 2-18:1) + H2O => phosphatidate (1-18:1, 2-18:1) + choline + H+ in the cell envelope. PC phospholipase D (1-18:1, 2-18:1), cell envelope, encoded by SPO14 [YKR031C]. PMID 22345606.
- 1-phosphatidyl-1D-myo-inositol 3-phosphate (1-16:0, 2-16:1) + H2O => 1-phosphatidyl-1D-myo-inositol (1-16:0, 2-16:1) + phosphate in the endoplasmic reticulum membrane. PI 3-P phosphatase (1-16:0, 2-16:1), ER membrane, encoded by SAC1 [YKL212W]. PMID 22345606.
- 1-phosphatidyl-1D-myo-inositol 3-phosphate (1-16:1, 2-16:1) + H2O => 1-phosphatidyl-1D-myo-inositol (1-16:1, 2-16:1) + phosphate in the endoplasmic reticulum membrane. PI 3-P phosphatase (1-16:1, 2-16:1), ER membrane, encoded by SAC1 [YKL212W]. PMID 22345606.